# Cardiolipin Biosynthesis CL(i-12:0/18:2(9Z,11Z)/a-17:0/i-17:0) (SMP0049187, PW050095)

Organism: Homo sapiens
Category: Disease

## Description
Cardiolipin (CL) is an important component of the inner mitochondrial membrane where it constitutes about 20% of the total lipid composition. It is essential for the optimal function of numerous enzymes that are involved in mitochondrial energy metabolism. (Wikipedia) Cardiolipin biosynthesis occurs mainly in the mitochondria, but there also exists an alternative synthesis route for CDP-diacylglycerol that takes place in the endoplasmic reticulum. This second route may supplement this pathway. All membrane-localized enzymes are coloured dark green in the image. First, dihydroxyacetone phosphate (or glycerone phosphate) from glycolysis is used by the cytosolic enzyme glycerol-3-phosphate dehydrogenase [NAD(+)] to synthesize sn-glycerol 3-phosphate. Second, the mitochondrial outer membrane enzyme glycerol-3-phosphate acyltransferase esterifies an acyl-group to the sn-1 position of sn-glycerol 3-phosphate to form 1-acyl-sn-glycerol 3-phosphate (lysophosphatidic acid or LPA). Third, the enzyme 1-acyl-sn-glycerol-3-phosphate acyltransferase converts LPA into phosphatidic acid (PA or 1,2-diacyl-sn-glycerol 3-phosphate) by esterifying an acyl-group to the sn-2 position of the glycerol backbone. PA is then transferred to the inner mitochondrial membrane to continue cardiolipin synthesis. Fourth, magnesium-dependent phosphatidate cytidylyltransferase catalyzes the conversion of PA into CDP-diacylglycerol. Fifth, CDP-diacylglycerol--glycerol-3-phosphate 3-phosphatidyltransferase synthesizes phosphatidylglycerophosphate (PGP). Sixth, phosphatidylglycerophosphatase and protein-tyrosine phosphatase dephosphorylates PGP to form phosphatidylglycerol (PG). Last, cardiolipin synthase catalyzes the synthesis of cardiolipin by transferring a phosphatidyl group from a second CDP-diacylglycerol to PG. It requires a divalent metal cation cofactor. Newly synthesized cardiolipins undergo remodeling, a process carried out by the enzyme tafazzin. A mutated tafazzin gene disrupts this post-synthetic remodeling and causes Barth syndrome (BTHS), an X-linked human disease (PMID: 16973164). BTHS patients seem to lack acyl specificity and consequently, many potential cardiolipin species can exist (PMID: 16226238).

## Proteins
Phosphatidate cytidylyltransferase 2 (CDS2, O95674); Cardiolipin synthase (CRLS1, Q9UJA2); CDP-diacylglycerol--glycerol-3-phosphate 3-phosphatidyltransferase, mitochondrial (PGS1, Q32NB8); Glycerol-3-phosphate acyltransferase 1, mitochondrial (GPAM, Q9HCL2); Glycerol-3-phosphate dehydrogenase [NAD(+)], cytoplasmic (GPD1, P21695); Phosphatidylglycerophosphatase and protein-tyrosine phosphatase 1 (PTPMT1, Q8WUK0); 1-acyl-sn-glycerol-3-phosphate acyltransferase epsilon (AGPAT5, Q9NUQ2)

## Metabolites
(9Z,11Z)-Octadecadienoyl-CoA; CDP-DG(a-17:0/i-17:0); CDP-DG(i-12:0/18:2(9Z,11Z)); CL(i-12:0/18:2(9Z,11Z)/a-17:0/i-17:0); Coenzyme A; Cytidine monophosphate; Cytidine triphosphate; Dihydroxyacetone phosphate; Glycerol 3-phosphate; Hydrogen Ion; Isododecanoyl-CoA; LPA(i-12:0/0:0); NAD; NADH; PA(i-12:0/18:2(9Z,11Z)); PG(i-12:0/18:2(9Z,11Z)); PGP(i-12:0/18:2(9Z,11Z)); Phosphate; Pyrophosphate; Water

## Reactions and transport
1. NADH + Dihydroxyacetone phosphate + Hydrogen Ion => NAD + Glycerol 3-phosphate; catalyst: Glycerol-3-phosphate dehydrogenase [NAD(+)], cytoplasmic (GPD1)
2. Isododecanoyl-CoA + Glycerol 3-phosphate => Coenzyme A + LPA(i-12:0/0:0); catalyst: Glycerol-3-phosphate acyltransferase 1, mitochondrial (GPAM)
3. LPA(i-12:0/0:0) + (9Z,11Z)-Octadecadienoyl-CoA => Coenzyme A + PA(i-12:0/18:2(9Z,11Z)); catalyst: 1-acyl-sn-glycerol-3-phosphate acyltransferase epsilon (AGPAT5)
4. Cytidine triphosphate + PA(i-12:0/18:2(9Z,11Z)) => CDP-DG(i-12:0/18:2(9Z,11Z)) + Pyrophosphate; catalyst: Phosphatidate cytidylyltransferase 2 (CDS2); EC 2.7.7.41
5. CDP-DG(i-12:0/18:2(9Z,11Z)) + Glycerol 3-phosphate => Cytidine monophosphate + PGP(i-12:0/18:2(9Z,11Z)); catalyst: CDP-diacylglycerol--glycerol-3-phosphate 3-phosphatidyltransferase, mitochondrial (PGS1); EC 2.7.8.5
6. PGP(i-12:0/18:2(9Z,11Z)) + Water => PG(i-12:0/18:2(9Z,11Z)) + Phosphate; catalyst: Phosphatidylglycerophosphatase and protein-tyrosine phosphatase 1 (PTPMT1)
7. CDP-DG(a-17:0/i-17:0) + PG(i-12:0/18:2(9Z,11Z)) => Cytidine monophosphate + CL(i-12:0/18:2(9Z,11Z)/a-17:0/i-17:0); catalyst: Cardiolipin synthase (CRLS1)

## Linked pathways
Glycolysis via Dihydroxyacetone phosphate

## References
PMID 16678169, PMID 21173190, PMID 22409430, PMID 18238778, PMID 16460752, PMID 24549054, PMID 7772607, PMID 14702039, PMID 17974005